Transport, Outer Membrane Porin in an organism or community that the file does not name
Subsystem of LLm1 (Chrats-Melkonian/mi_cheese), a genome-scale metabolic model of an organism or community that the file does not name. It holds 51 reactions and 1 gene.
The model file names no subsystems; reactions are grouped by the subsystem or pathway that their identifiers have in BiGG, VMH, KEGG or MetaCyc, so a group may be only a fragment of its pathway.

1. 23cAMP transport via diffusion (extracellular to periplasm) (23CAMPtex)
   2',3'-Cyclic AMP [extracellular space] <=> 2',3'-Cyclic AMP [periplasm]

2. 23cCMP transport via diffusion (extracellular to periplasm) (23CCMPtex)
   2',3'-Cyclic CMP [extracellular space] <=> 2',3'-Cyclic CMP [periplasm]

3. 23cGMP transport via diffusion (extracellular to periplasm) (23CGMPtex)
   2',3'-Cyclic GMP [extracellular space] <=> 2',3'-Cyclic GMP [periplasm]

4. D Glycerate 2 phosphate transport via diffusion extracellular to periplasm (2PGtex)
   D-Glycerate 2-phosphate [extracellular space] <=> D-Glycerate 2-phosphate [periplasm]

5. 3 hydroxyphenylacetic acid transport via diffusion extracellular to periplasm (3hoxpactex)
   3 Hydroxyphenylacetic acid [extracellular space] <=> 3 Hydroxyphenylacetic acid [periplasm]
   Genes: CHCC10675_ID_16_129

6. 3 Phospho D glycerate transport via diffusion extracellular to periplasm (3PGtex)
   3-Phospho-D-glycerate [extracellular space] <=> 3-Phospho-D-glycerate [periplasm]

7. 4-aminobutyrate transport via diffusion (extracellular to periplasm) (ABUTtex)
   4-Aminobutanoate [extracellular space] <=> 4-Aminobutanoate [periplasm]

8. L-alanine transport via diffusion (extracellular to periplasm) (ALAtex)
   L-Alanine [extracellular space] <=> L-Alanine [periplasm]

9. GlcNAc-anhMurNAc transport via diffusion (extracellular to periplasm) (ANHGMtex)
   N-Acetyl-D-glucosamine(anhydrous)N-Acetylmuramic acid [extracellular space] <=> N-Acetyl-D-glucosamine(anhydrous)N-Acetylmuramic acid [periplasm]

10. L-arabinose transport via diffusion (extracellular to periplasm) (ARBtex)
   L-Arabinose [extracellular space] <=> L-Arabinose [periplasm]

11. Arsenite transport via diffusion (extracellular to periplasm) (ASO3tex)
   Arsenite [extracellular space] <=> Arsenite [periplasm]

12. L-aspartate transport via diffusion (extracellular to periplasm) (ASPtex)
   L-Aspartate [extracellular space] <=> L-Aspartate [periplasm]

13. Beta-alanine transport via diffusion (extracellular to periplasm) (BALAtex)
   Beta-Alanine [extracellular space] <=> Beta-Alanine [periplasm]

14. Cadmium (Cd+2) transport via diffusion (extracellular to periplasm) (CD2tex)
   Cadmium [extracellular space] <=> Cadmium [periplasm]

15. L-Cysteinylglycine transport via diffusion (extracellular to periplasm) (CGLYtex)
   Cys-Gly [extracellular space] <=> Cys-Gly [periplasm]

16. Cellobiose transport transport via diffusion extracellular to periplasm (CLBtex)
   Cellobiose [extracellular space] <=> Cellobiose [periplasm]
   Genes: CHCC10675_ID_16_129

17. Cellobiose transport via permease (CLBtpp)
   Cellobiose [periplasm] => Cellobiose [cytosol]

18. Chloride (Cl-1) transport via diffusion (extracellular to periplasm) (CLtex)
   Chloride [extracellular space] <=> Chloride [periplasm]

19. L-carnitine transport via diffusion (extracellular to periplasm) (CRNtex)
   L-Carnitine [extracellular space] <=> L-Carnitine [periplasm]

20. Copper (Cu+1) transport via diffusion (extracellular to periplasm) (CUtex)
   Cu+ [extracellular space] <=> Cu+ [periplasm]

21. D-arabinose transport via diffusion (extracellular to periplasm) (DARBtex)
   D Arabinose [extracellular space] <=> D Arabinose [periplasm]
   Genes: CHCC10675_ID_16_129

22. D-serine transport via diffusion (extracellular to periplasm) (DSERtex)
   D-Serine [extracellular space] <=> D-Serine [periplasm]

23. Iron (II) transport via diffusion (extracellular to periplasm) (FE2tex)
   Fe2+ [extracellular space] <=> Fe2+ [periplasm]

24. D-fructose transport via diffusion (extracellular to periplasm) (FRUtex)
   D-Fructose [extracellular space] <=> D-Fructose [periplasm]

25. Glycero-3-phosphoethanolamine transport via diffusion (extracellular to periplasm) (G3PEtex)
   Sn-Glycero-3-phosphoethanolamine [extracellular space] <=> Sn-Glycero-3-phosphoethanolamine [periplasm]

26. Glycerophoglycerol transport via diffusion (extracellular to periplasm) (G3PGtex)
   Glycerophosphoglycerol [extracellular space] <=> Glycerophosphoglycerol [periplasm]

27. Glucose transport via diffusion (extracellular to periplasm) (GLCtex)
   D-Glucose [extracellular space] <=> D-Glucose [periplasm]

28. L-glutamine transport via diffusion (extracellular to periplasm) (GLNtex)
   L-Glutamine [extracellular space] <=> L-Glutamine [periplasm]

29. Glycine betaine transport via diffusion (extracellular to periplasm) (GLYBtex)
   Glycine betaine [extracellular space] <=> Glycine betaine [periplasm]

30. Glycine transport via diffusion (extracellular to periplasm) (GLYtex)
   Glycine [extracellular space] <=> Glycine [periplasm]

31. Guanosine transport via diffusion (extracellular to periplasm) (GSNtex)
   Guanosine [extracellular space] <=> Guanosine [periplasm]

32. H2O transport via diffusion (extracellular to periplasm) (H2Otex)
   H2O [extracellular space] <=> H2O [periplasm]
   Genes: none (spontaneous)

33. Potassium transport via diffusion (extracellular to periplasm) (Ktex)
   Potassium [extracellular space] <=> Potassium [periplasm]

34. Magnesium (Mg+2) transport via diffusion (extracellular to periplasm) (MG2tex)
   Magnesium [extracellular space] <=> Magnesium [periplasm]

35. Mannitol transport via diffusion (extracellular to periplasm) (MNLtex)
   D-Mannitol [extracellular space] <=> D-Mannitol [periplasm]

36. Manganese (Mn+2) transport via diffusion (extracellular to periplasm) (MNtex)
   Mn2+ [extracellular space] <=> Mn2+ [periplasm]

37. Methanesulfonate transport via diffusion (extracellular to periplasm) (MSO3tex)
   Methanesulfonate [extracellular space] <=> Methanesulfonate [periplasm]

38. Ammonia transport via diffusion (extracellular to periplasm) (NH4tex)
   Ammonium [extracellular space] <=> Ammonium [periplasm]
   Genes: none (spontaneous)

39. Nickel transport via diffusion (extracellular to periplasm) (NI2tex)
   Nickel [extracellular space] <=> Nickel [periplasm]

40. NMN transport via diffusion (extracellular to periplasm) (NMNtex)
   NMN [extracellular space] <=> NMN [periplasm]

41. Nitrite transport via diffusion (extracellular to periplasm) (NO2tex)
   Nitrite [extracellular space] <=> Nitrite [periplasm]

42. Phosphoenolpyruvate transport via diffusion extracellular to periplasm (PEPtex)
   Phosphoenolpyruvate [extracellular space] <=> Phosphoenolpyruvate [periplasm]

43. Putrescine transport via diffusion (extracellular to periplasm) (PTRCtex)
   Putrescine [extracellular space] <=> Putrescine [periplasm]

44. Ribose transport via diffusion (extracellular to periplasm) (RIBtex)
   D-Ribose [extracellular space] <=> D-Ribose [periplasm]

45. Salicin transport transport via diffusion extracellular to periplasm (SALCNtex)
   Salicin [extracellular space] <=> Salicin [periplasm]
   Genes: CHCC10675_ID_16_129

46. Sulfite transport via diffusion (extracellular to periplasm) (SO3tex)
   Sulfite [extracellular space] <=> Sulfite [periplasm]

47. Sulfate transport via diffusion (extracellular to periplasm) (SO4tex)
   Sulfate [extracellular space] <=> Sulfate [periplasm]

48. Sucrose transport transport via diffusion (extracellular to periplasm) (SUCRtex)
   Sucrose [extracellular space] <=> Sucrose [periplasm]

49. Tetrathionate transport via diffusion extracellular to periplasm (TETtex)
   Tetrathionate [extracellular space] <=> Tetrathionate [periplasm]

50. D-xylose transport via diffusion (extracellular to periplasm) (XYLtex)
   D-Xylose [extracellular space] <=> D-Xylose [periplasm]

51. Copper (Cu+2) transport via diffusion (extracellular to periplasm) (CU2tex)
   Cu2+ [extracellular space] <=> Cu2+ [periplasm]